# De Novo Triacylglycerol Biosynthesis TG(18:2(9Z,12Z)/22:6(4Z,7Z,10Z,13Z,16Z,19Z)/20:3(8Z,11Z,14Z)) (PW142063)

Organism: Mus musculus
Category: Metabolic
Propagated by homology from PW034196

## Summary
A triglyceride (TG, triacylglycerol, TAG, or triacylglyceride) is an ester derived from glycerol and three fatty acids. Triglycerides are the main constituents of body fat in humans and other animals, as well as vegetable fat. They are also present in the blood to enable the bidirectional transference of adipose fat and blood glucose from the liver, and are a major component of human skin oils. (Wikipedia) De novo biosynthesis of triglycerides is also known as the phosphatidic acid pathway, and it is mainly associated with the liver and adipose tissue. All membrane-localized enzymes are coloured dark green in the image. First, dihydroxyacetone phosphate (or glycerone phosphate) from glycolysis is used by the cytosolic enzyme glycerol-3-phosphate dehydrogenase [NAD(+)] to synthesize sn-glycerol 3-phosphate. Second, the mitochondrial outer membrane enzyme glycerol-3-phosphate acyltransferase esterifies an acyl-group to the sn-1 position of sn-glycerol 3-phosphate to form 1-acyl-sn-glycerol 3-phosphate (lysophosphatidic acid or LPA). The next three steps are localized to the endoplasmic reticulum membrane. The enzyme 1-acyl-sn-glycerol-3-phosphate acyltransferase converts LPA into phosphatidic acid (1,2-diacyl-sn-glycerol 3-phosphate) by esterifying an acyl-group to the sn-2 position of the glycerol backbone. Next, magnesium-dependent phosphatidate phosphatase catalyzes the conversion of phosphatidic acid into diacylglycerol. Last, the enzyme diacylglycerol O-acyltransferase synthesizes triacylglycerol from diacylglycerol and a fatty acyl-CoA.

## Reactions among these elements
1. Dihydroxyacetone phosphate + NADH => Glycerol 3-phosphate + NAD; enzyme: Glycerol-3-phosphate dehydrogenase [NAD(+)], cytoplasmic (Gpd1)
2. Linoleoyl-CoA + Glycerol 3-phosphate => Coenzyme A + LysoPA(18:2(9Z,12Z)/0:0); enzyme: Glycerol-3-phosphate acyltransferase (Gpam), glycerol-3-phosphate acyltransferase
3. LysoPA(18:2(9Z,12Z)/0:0) + Docosahexaenoyl-CoA => Coenzyme A + PA(18:2(9Z,12Z)/22:6(4Z,7Z,10Z,13Z,16Z,19Z)); enzyme: 1-Acyl-sn-glycerol-3-phosphate acyltransferase (Agpat2)
4. PA(18:2(9Z,12Z)/22:6(4Z,7Z,10Z,13Z,16Z,19Z)) + Water => DG(18:2(9Z,12Z)/22:6(4Z,7Z,10Z,13Z,16Z,19Z)/0:0) + Phosphate; enzyme: Phosphatidate phosphatase (Lpin1)
5. DG(18:2(9Z,12Z)/22:6(4Z,7Z,10Z,13Z,16Z,19Z)/0:0) + Dihomo-γ-Linolenoyl-CoA => TG(18:2(9Z,12Z)/22:6(4Z,7Z,10Z,13Z,16Z,19Z)/20:3(8Z,11Z,14Z)) + Coenzyme A; enzyme: Diacylglycerol O-acyltransferase

## Proteins
Glycerol-3-phosphate dehydrogenase [NAD(+)], cytoplasmic (Gpd1, P13707); Glycerol-3-phosphate dehydrogenase [NAD(+)], cytoplasmic (Gpd1, Q5DTS5); Glycerol-3-phosphate acyltransferase; 1-acyl-sn-glycerol-3-phosphate acyltransferase

## Genes in the diagram
Gpam, Agpat1, Lpin1, Dgat1

## Metabolites
Coenzyme A; DG(18:2(9Z,12Z)/22:6(4Z,7Z,10Z,13Z,16Z,19Z)/0:0); Dihomo-γ-Linolenoyl-CoA; Dihydroxyacetone phosphate; Docosahexaenoyl-CoA; Glycerol 3-phosphate; Hydrogen Ion; Linoleoyl-CoA; LysoPA(18:2(9Z,12Z)/0:0); NAD; NADH; PA(18:2(9Z,12Z)/22:6(4Z,7Z,10Z,13Z,16Z,19Z)); Phosphate; TG(18:2(9Z,12Z)/22:6(4Z,7Z,10Z,13Z,16Z,19Z)/20:3(8Z,11Z,14Z)); Water